One subsystem of Path2Models BMID000000141678, a genome-scale metabolic model of Rhodopseudomonas palustris (strain DX-1): 3 reactions and 1 gene.
The model assigns no subsystems; reactions are grouped by the KEGG pathway of their KEGG reaction, so a group may be only a fragment of its pathway. Arrows are two-way because the pipeline did not curate directions.

- D-argininium(1+) + a 2-oxocarboxylate <=> 5-guanidino-2-oxopentanoate + a D-amino acid in the intracellular. D-Arginine:2-oxoglutarate aminotransferase (EC 2.6.1.21), encoded by Rpdx1_2875.
- D-ornithinium(1+) + a 2-oxocarboxylate <=> 5-amino-2-oxopentanoic acid zwitterion + a D-amino acid in the intracellular. D-Ornithine:2-oxoglutarate aminotransferase (EC 2.6.1.21), encoded by Rpdx1_2875.
- NH4(+) + 5-amino-2-oxopentanoic acid zwitterion + hydrogen peroxide <=> D-ornithinium(1+) + H2O + dioxygen in the intracellular. D-Ornithine:oxygen oxidoreductase (deaminating) (EC 1.4.3.3), encoded by Rpdx1_2875.

Subsystem: D-Arginine and D-ornithine metabolism